AGORA2 Streptococcus agalactiae BSU253: Ubiquinone and other terpenoid-quinone biosynthesis
Organism: Streptococcus agalactiae BSU253
18 reactions and 1 gene.

- chorismate → 4-hydroxybenzoate + Pyruvate in the cytosol. Chorismate pyruvate lyase (EC 4.1.3.40), no gene assigned. MetaNetX MNXR1161.
- 4-hydroxybenzoate + all-trans-Octaprenyl diphosphate → 3-Octaprenyl-4-hydroxybenzoate + Diphosphate in the cytosol. Hydroxybenzoate octaprenyltransferase (EC 2.5.1.39), no gene assigned. MetaNetX MNXR55621.
- 3-Octaprenyl-4-hydroxybenzoate + H+ → 2-Octaprenylphenol + CO2 in the cytosol. Octaprenyl-hydroxybenzoate decarboxylase (EC 4.1.1.-), no gene assigned. MetaNetX MNXR3978.
- 2-Octaprenylphenol + 2 ATP + 3 H2O + NAD+ → 2-Octaprenyl-6-hydroxyphenol + 2 ADP + 3 H+ + NADH + 2 phosphate in the cytosol. 2-Octaprenylphenol hydroxylase (anaerobic), no gene assigned. MetaNetX MNXR3981.
- 2-Octaprenyl-6-hydroxyphenol + S-Adenosyl-L-methionine → 2-Octaprenyl-6-methoxyphenol + S-Adenosyl-L-homocysteine + H+ in the cytosol. 2-octaprenyl-6-hydroxyphenol methylase (EC 2.1.1.222, 2.1.1.64), no gene assigned. MetaNetX MNXR3953.
- 2-Octaprenyl-6-methoxyphenol + 2 ATP + 3 H2O + NAD+ → 2-Octaprenyl-6-methoxy-1,4-benzoquinol + 2 ADP + 3 H+ + NADH + 2 phosphate in the cytosol. 2-octaprenyl-6-methoxyphenol hydroxylase (anaerobic) (EC 1.14.13.-), no gene assigned.
- 2-Octaprenyl-6-methoxy-1,4-benzoquinol + S-Adenosyl-L-methionine → 2-Octaprenyl-3-methyl-6-methoxy- 1,4-benzoquinol + S-Adenosyl-L-homocysteine + H+ in the cytosol. 2-Octaprenyl-6-methoxy-benzoquinol methylase (EC 2.1.1.201), no gene assigned. MetaNetX MNXR69584.
- 2-Octaprenyl-3-methyl-6-methoxy- 1,4-benzoquinol + 2 ATP + 3 H2O + NAD+ → 2-Octaprenyl-3-methyl-5-hydroxy-6-methoxy-1,4-benzoquinol + 2 ADP + 3 H+ + NADH + 2 phosphate in the cytosol. 2-Octaprenyl-3-methyl-6-methoxy-1,4-benzoquinol hydroxylase (anaerobic) (EC 1.14.13.-), no gene assigned. MetaNetX MNXR69587.
- 2-Octaprenyl-3-methyl-5-hydroxy-6-methoxy-1,4-benzoquinol + S-Adenosyl-L-methionine → S-Adenosyl-L-homocysteine + H+ + Ubiquinol-8 in the cytosol. 3-Dimethylubiquinonol 3-methyltransferase (EC 2.1.1.64), no gene assigned. MetaNetX MNXR1632.
- S-Adenosyl-L-homocysteine + H+ + Menaquinone 7 → 2-Demethylmenaquinone 7 + S-Adenosyl-L-methionine in the cytosol. S-adenosylmethione:2-demthylmenaquinone methyltransferase (menaquinone 7), reversed (EC 2.1.1.163), no gene assigned. MetaNetX MNXR81103.
- 2-Demethylmenaquinone 7 + CO2 + NADH + Diphosphate → 1,4-Dihydroxy-2-naphthoate + all-trans-Heptaprenyl diphosphate + NAD+ in the cytosol. 1,4-dihydroxy-2-naphthoate polyprenyltransferase (EC 2.5.1.74), no gene assigned. MetaNetX MNXR79883.
- 1,4-Dihydroxy-2-naphthoate + all-trans-Octaprenyl diphosphate → 2-Demethylmenaquinone 8 + CO2 + H+ + Diphosphate in the cytosol. 1,4-dihydroxy-2-naphthoate octaprenyltransferase, encoded by 1105281.3.1897.peg.
- 2-Demethylmenaquinone 8 + S-Adenosyl-L-methionine → S-Adenosyl-L-homocysteine + H+ + Menaquinone 8 in the cytosol. S-adenosylmethione:2-demthylmenaquinone methyltransferase (menaquinone 8), no gene assigned.
- 2-Oxoglutarate + H+ + Isochorismate ⇌ 2-Succinyl-6-hydroxy-2,4-cyclohexadiene-1-carboxylate + CO2 + Pyruvate in the cytosol. 2 succinyl 6 hydroxy 2 4 cyclohexadiene 1 carboxylate synthase (EC 4.2.99.20, 2.2.1.9), no gene assigned. MetaNetX MNXR27537.
- 2-Succinyl-6-hydroxy-2,4-cyclohexadiene-1-carboxylate → H2O + o-Succinylbenzoate in the cytosol. O-succinylbenzoate-CoA synthase (EC 4.2.1.-), no gene assigned. MetaNetX MNXR4945.
- ATP + CoA + o-Succinylbenzoate → AMP + Diphosphate + O-Succinylbenzoyl-CoA in the cytosol. o-succinylbenzoate-CoA ligase (EC 6.2.1.26), no gene assigned. MetaNetX MNXR4944.
- O-Succinylbenzoyl-CoA → CoA + 1,4-Dihydroxy-2-naphthoate in the cytosol. naphthoate synthase (EC 4.1.3.36), no gene assigned. MetaNetX MNXR3857.
- chorismate ⇌ Isochorismate in the cytosol. isochorismate synthase (EC 5.4.99.6), no gene assigned. MetaNetX MNXR3070.